One subsystem of ecoli_k12_genome (kshitijtandon/fisabio-gapseq-workshop), a genome-scale metabolic model of an organism or community that the file does not name: 4 reactions and 1 gene.

- ATP + ACP + Myristic acid → PPi + H+ + AMP + Myristoyl-ACP in the cytosol. myristate-[acyl-carrier-protein] ligase (EC 6.2.1.20), encoded by NP_417313.1.
- ATP + ACP + ddca → PPi + H+ + AMP + Dodecanoyl-ACP in the cytosol. laurate-[acyl-carrier-protein] ligase (EC 6.2.1.20), encoded by NP_417313.1.
- ATP + ACP + Decanoate → PPi + H+ + AMP + Decanoyl-ACP in the cytosol. acyl-[acyl-carrier-protein] synthetase  (n-C10:0) (EC 6.2.1.20), encoded by NP_417313.1.
- ATP + ACP + octanoate → PPi + H+ + AMP + Octanoyl-ACP in the cytosol. acyl-[acyl-carrier-protein] synthetase  (n-C8:0) (EC 6.2.1.20), encoded by NP_417313.1.

Subsystem: alkane biosynthesis I